One subsystem of AGORA2 Klebsiella pneumoniae subsp pneumoniae KPNIH20, a genome-scale metabolic model of Klebsiella pneumoniae subsp pneumoniae KPNIH20, version 2.01: 3 reactions and 7 genes.
Reactions are grouped by the subsystem they have in other AGORA2 strains.

1. 3-Sulfoalanine Carboxy-Lyase, EC 4.1.1.15, 4.1.1.29
   L-cysteate(1-) + H+ → CO2 + Taurine  (cytoplasm)
   Genes: WP_002916576.1
   Rhea 25224; KEGG R01682; MetaNetX MNXR101032

2. L-arginine:taurine amidinotransferase
   L-arginine + Taurine ⇌ Ornithine + Taurocyamine  (cytoplasm)
   Genes: KPNIH20_RS09220 or WP_002913732.1 or KPNIH20_RS20565 or WP_002887897.1 or KPNIH20_RS25835

3. Hypotaurine:NAD+ Oxidoreductase
   H2O + Hypotaurine + NAD+ ⇌ H+ + NADH + Taurine  (cytoplasm)
   Genes: WP_002921271.1
   MetaNetX MNXR105333

Genes: WP_002916576.1, KPNIH20_RS09220, WP_002913732.1, KPNIH20_RS20565, WP_002887897.1, KPNIH20_RS25835, WP_002921271.1

Subsystem: Taurine and hypotaurine metabolism